One subsystem of S1SBMLmodel (MolecularBioinformatics/NAD-GSMM), a genome-scale metabolic model of Homo sapiens: 7 reactions and 3 genes.

reaction | equation | compartment | EC | gene rule | PMID
LYSOXc MitoCore L-Lysine + Oxygen + H2O --> 6-Amino-2-oxohexanoate + Ammonia + Hydrogen peroxide | H2O + L-Lysine + Oxygen → 6-Amino-2-oxohexanoate + Hydrogen peroxide + Ammonia | unknownCompartment1 | 1.4.3.14 | unknown gene | -
PPD2CSPc MitoCore 6-Amino-2-oxohexanoate --> delta1-Piperideine-2-carboxylate + H2O | 6-Amino-2-oxohexanoate ⇌ delta1-Piperideine-2-carboxylate + H2O | unknownCompartment1 | - | COBRAProtein239 [Non-Enzymatic] | -
1PPDCRc MitoCore delta1-Piperideine-2-carboxylate + NADH + H+ --> L-Pipecolate + NAD+ | delta1-Piperideine-2-carboxylate + H + NADH → L-Pipecolate + NAD | unknownCompartment1 | 1.5.1.1, 1.5.1.21 | unknown gene | -
LPCOXc MitoCore L-Pipecolate + Oxygen --> (S)-2,3,4,5-Tetrahydropyridine-2-carboxylate + Hydrogen peroxide | L-Pipecolate + Oxygen → H + Hydrogen peroxide + (S)-2,3,4,5-Tetrahydropyridine-2-carboxylate | unknownCompartment1 | 1.5.3.7 | PIPOX | -
RE1254C (S)-2,3,4,5-Tetrahydropyridine-2-carboxylate + H2O --> L-2-Aminoadipate 6-semialdehyde | H + H2O + (S)-2,3,4,5-Tetrahydropyridine-2-carboxylate ⇌ L-2-Aminoadipate 6-semialdehyde | unknownCompartment1 | 1.4.1.18 | unknown gene | -
r0594 L-2-Aminoadipate6-semialdehyde+NAD++H2O-->L-2-Aminoadipate+NADH+H+ | H2O + L-2-Aminoadipate 6-semialdehyde + NAD → 2 H + L-2-Aminoadipate + NADH | unknownCompartment1 | 1.2.1.31 | ALDH7A1 | -
1PPDCRc NADPH MitoCore delta1-Piperideine-2-carboxylate + NADPH + H+ --> L-Pipecolate + NADP+ | delta1-Piperideine-2-carboxylate + H + NADPH → L-Pipecolate + NADP | unknownCompartment1 | 1.5.1.1, 1.5.1.21 | unknown gene | -

Subsystem: Lysine degradation (L-pipecolate pathway)